Clostridium beijerincki beijerinckii NCIMB 8052 SEED model (ModelSEED/ProjectNotebooks): genome-scale metabolic model of an organism or community that the file does not name
File Clostridium beijerincki beijerinckii NCIMB 8052.xml in the GitHub repository ModelSEED/ProjectNotebooks.

The model has 1295 reactions, 1281 metabolites and 1045 genes. Metabolites by compartment: cytosol 1046, extracellular 235.

Subsystems (reactions, genes):
- Reactions with no subsystem: 654, 559
- Exchange and demand reactions: 118, 0
- pyrimidine conversions: 32, 23
- Fatty Acid Biosynthesis FASII: 27, 19
- Purine conversions: 25, 22
- Coenzyme B12 biosynthesis: 25, 16
- Methionine Biosynthesis: 22, 22
- Folate Biosynthesis: 22, 14
- Branched-Chain Amino Acid Biosynthesis: 14, 13
- De Novo Purine Biosynthesis: 11, 12
- NAD and NADP cofactor biosynthesis global: 11, 10
- Mevalonate Branch of Isoprenoid Biosynthesis: 10, 9
- Coenzyme A Biosynthesis: 10, 10
- Histidine Biosynthesis: 9, 12
- Tryptophan synthesis: 9, 8
- Arginine Biosynthesis: 8, 9
- Riboflavin, FMN and FAD metabolism: 8, 5
- Heme and Siroheme Biosynthesis: 8, 6
- n-Phenylalkanoic acid degradation: 8, 6
- Thiamin biosynthesis: 8, 8
- Common Pathway For Synthesis of Aromatic Compounds (DAHP synthase to chorismate): 7, 11
- TCA Cycle: 7, 7
- Cobalamin synthesis: 7, 8
- Glycerol and Glycerol-3-phosphate Uptake and Utilization: 7, 9
- Formaldehyde assimilation: Ribulose monophosphate pathway: 7, 9
- Glutamine, Glutamate, Aspartate and Asparagine Biosynthesis: 7, 20
- D-Galacturonate Utilization: 7, 14
- Lysine Biosynthesis DAP Pathway: 7, 12
- Pyruvate metabolism I: anaplerotic reactions, PEP: 7, 8
- Acetyl-CoA fermentation to Butyrate: 6, 15
- Sialic Acid Metabolism: 6, 6
- Pyridoxin (Vitamin B6) Biosynthesis: 6, 5
- Glycolysis and Gluconeogenesis: 6, 9
- Pterin biosynthesis: 6, 3
- Inositol catabolism: 6, 7
- Polyamine Metabolism: 6, 7
- Deoxyribose and Deoxynucleoside Catabolism: 6, 7
- MLST: 5, 4
- Pentose phosphate pathway: 4, 20
- dTDP-rhamnose synthesis: 4, 8
- Isoleucine degradation: 4, 9
- Lactose and Galactose Uptake and Utilization: 4, 6
- Methylglyoxal Metabolism: 4, 4
- Proline Synthesis: 4, 3
- Pyrimidine utilization: 4, 2
- Sucrose Metabolism: 4, 5
- Threonine and Homoserine Biosynthesis: 4, 6
- Fermentations: Mixed acid: 3, 2
- Sucrose utilization: 3, 6
- Isoprenoid Biosynthesis: 3, 2
- Inorganic Sulfur Assimilation: 3, 6
- Serine Biosynthesis: 3, 6
- Mannose Metabolism: 3, 3
- Beta-Glucoside Metabolism: 3, 17
- Butanol Biosynthesis: 3, 8
- L-rhamnose utilization: 3, 3
- Glycerolipid and Glycerophospholipid Metabolism in Bacteria: 3, 4
- Acetoin, butanediol metabolism: 2, 1
- Valine degradation: 2, 5
- Lysine degradation: 2, 2
- D-Tagatose and Galactitol Utilization: 2, 6
- L-Arabinose utilization: 2, 2
- One-carbon metabolism by tetrahydropterines: 2, 2
- Maltose and Maltodextrin Utilization: 2, 9
- Threonine anaerobic catabolism gene cluster: 2, 6
- Hexitol degradation: 2, 3
- Menaquinone and Phylloquinone Biosynthesis: 2, 4
- Aromatic amino acid degradation: 2, 3
- Choline and Betaine Uptake and Betaine Biosynthesis: 2, 1
- Alanine biosynthesis: 2, 4
- Pyruvate Alanine Serine Interconversions: 2, 4
- L-fucose utilization: 2, 2
- D-ribose utilization: 2, 6
- Carotenoids: 2, 1
- Fermentations: Lactate: 2, 5
- Pyruvate metabolism II: acetyl-CoA, acetogenesis from pyruvate: 2, 3
- Glutathione synthesis: 2, 1
- Propanediol utilization: 2, 2
- Threonine degradation: 1, 1
- Ribitol, Xylitol, Arabitol, Mannitol and Sorbitol utilization: 1, 1
- Protocatechuate branch of beta-ketoadipate pathway: 1, 2
- CMP-N-acetylneuraminate Biosynthesis: 1, 2
- Dihydroxyacetone kinases: 1, 3
- Methicillin resistance in Staphylococci: 1, 2
- Xylose utilization: 1, 1
- Mannitol Utilization: 1, 2
- Arginine and Ornithine Degradation: 1, 1
- Fructose utilization: 1, 1
- Leucine Degradation and HMG-CoA Metabolism: 1, 2
- Chitin and N-acetylglucosamine utilization: 1, 1
- Calvin-Benson cycle: 1, 2
- Pyruvate:ferredoxin oxidoreductase: 1, 3
- Lipid A-Ara4N pathway ( Polymyxin resistance ): 1, 3
- Glu-tRNA(Gln) transamidation: 1, 1
- Glycolate, glyoxylate interconversions: 1, 2
- Chorismate Synthesis: 1, 3
- tRNA modification Archaea Henri: 1, 1
- Biotin biosynthesis: 1, 1
- Teichoic and lipoteichoic acids biosynthesis: 1, 1
- N-linked Glycosylation in Bacteria: 1, 3
- Fructooligosaccharides(FOS) and Raffinose Utilization: 1, 3
- Phenylalanine synthesis: 1, 1
- Ubiquinone Biosynthesis: 1, 2
- L-ascorbate utilization (and related gene clusters): 1, 2
- Trehalose Uptake and Utilization: 1, 1
- Siderophore enterobactin biosynthesis and ferric enterbactin transport: 1, 1
- tRNA processing: 1, 7
- D-galactarate, D-glucarate and D-glycerate catabolism: 1, 1
- Glyoxylate bypass: 1, 3
- KDO2-Lipid A biosynthesis: 1, 1

Biomass reaction Biomass: 40 H2O + 40 ATP + 3.5966e-06 NAD + 3.21316e-06 NADP + 3.11643e-06 CoA + 1.35281e-05 PPi + 3.04081e-06 FAD + 9.67867e-06 Pyridoxal phosphate + 5.9673e-06 S-Adenosyl-L-methionine + 6.88137e-06 AMP + 4.329e-05 Mn2+ + 5.39898e-06 GDP + 3.663e-05 Zn2+ + 4.57875e-06 GTP + 7.39426e-06 CMP + 2.48016e-05 Sulfate + 4.96032e-06 CTP + 5.62873e-06 TPP + 3.77929e-05 Cu2+ + 5.95238e-05 Ca2+ + 5.37461e-06 Tetrahydrofolate + 5.93754e-06 CDP + 6.80272e-05 Cl- + 6.57722e-06 GMP + 4.03551e-05 Co2+ + 1.50789e-06 Calomide + 5.0551e-06 10-Formyltetrahydrofolate + 6.10501e-05 K+ + 6.33232e-06 Riboflavin + 9.92063e-05 Mg + 1.60875e-05 Spermidine + 5.20996e-06 5-Methyltetrahydrofolate + 1.42401e-05 Bactoprenyl diphosphate + 4.2517e-05 Fe2+ + 4.2517e-05 fe3 + 9.86497e-07 tcam + 0.025 DNA + 0.05 mRNA + 0.5 Protein + 6.66933e-06 ACP + 3.39167e-06 2-Demethylmenaquinone 8 + 3.32535e-06 Menaquinone 8 + 1.67336e-05 phosphatidylethanolamine dioctadecanoyl + 3.27955e-06 Ubiquinone-8 + 6.6387e-06 Peptidoglycan polymer (n subunits) + 1.57353e-06 glycerol teichoic acid (n=45), linked, unsubstituted + 1.13852e-06 glycerol teichoic acid (n=45), linked, D-ala substituted + 8.40653e-07 glycerol teichoic acid (n=45), linked, glucose substituted + 1.73853e-05 Diisoheptadecanoylphosphatidylethanolamine + 1.73853e-05 Dianteisoheptadecanoylphosphatidylethanolamine + 2.84803e-06 Stearoyllipoteichoic acid (n=24), linked, unsubstituted + 2.8654e-06 Isoheptadecanoyllipoteichoic acid (n=24), linked, unsubstituted + 2.8654e-06 Anteisoheptadecanoyllipoteichoic acid (n=24), linked, unsubstituted + 1.54653e-06 Stearoyllipoteichoic acid (n=24), linked, glucose substituted + 1.55164e-06 Isoheptadecanoyllipoteichoic acid (n=24), linked, glucose substituted + 1.55164e-06 Anteisoheptadecanoyllipoteichoic acid (n=24), linked, glucose substituted + 1.38621e-06 Stearoyllipoteichoic acid (n=24), linked, N-acetyl-D-glucosamine + 1.39031e-06 Isoheptadecanoyllipoteichoic acid (n=24), linked, N-acetyl-D-glucosamine + 1.39031e-06 Anteisoheptadecanoyllipoteichoic acid (n=24), linked, N-acetyl-D-glucosamine + 2.08063e-06 Stearoyllipoteichoic acid (n=24), linked, D-alanine substituted + 2.08988e-06 Isoheptadecanoyllipoteichoic acid (n=24), linked, D-alanine substituted + 2.08988e-06 Anteisoheptadecanoyllipoteichoic acid (n=24), linked, D-alanine substituted + 8.54993e-06 Stearoylcardiolipin (B. subtilis) + 8.89047e-06 Isoheptadecanoylcardiolipin (B. subtilis) + 8.89047e-06 Anteisoheptadecanoylcardiolipin (B. subtilis) => 40 ADP + 40 Phosphate + 40 H+ + 1.50789e-06 Dimethylbenzimidazole + 1.50789e-06 Cobinamide + Biomass + 6.66933e-06 apo-ACP + 1.01914e-05 Peptidoglycan polymer (n-1 subunits)